Lysine metabolism in Bacteroides dorei ERR2230082
Subsystem of AGORA2 Bacteroides dorei ERR2230082, a genome-scale metabolic model of Bacteroides dorei ERR2230082, version 2.01. It holds 5 reactions and 4 genes.

reaction | equation | compartment | EC | gene rule | PMID
L,L-diaminopimelate aminotransferase | LL-2,6-Diaminoheptanedioate + 2-Oxoglutarate ⇌ L-glutamate + H2O + H+ + 2,3,4,5-Tetrahydrodipicolinate | cytosol | 2.6.1.83 | ERR2230082.contigs.RAST.CDS.1992 | -
diaminopimelate epimerase | LL-2,6-Diaminoheptanedioate ⇌ meso-2,6-Diaminoheptanedioate | cytosol | 5.1.1.7 | ERR2230082.contigs.RAST.CDS.1993 | -
diaminopimelate decarboxylase | meso-2,6-Diaminoheptanedioate + H+ → CO2 + L-lysine | cytosol | 4.1.1.20 | ERR2230082.contigs.RAST.CDS.565 | -
Lysine 2,3-aminomutase (EC 5.4.3.2) | L-lysine ⇌ (3S)-3,6-Diaminohexanoate | cytosol | 5.4.3.2 | ERR2230082.contigs.RAST.CDS.1917 | -
L-2-Amino-6-oxopimelate conversion to 2,3,4,5-Tetrahydrodipicolinate (spontaneous) | L-2-Amino-6-oxopimelate → H2O + H+ + 2,3,4,5-Tetrahydrodipicolinate | cytosol | - | - | -